A KEGG organism pathway
Organism: Marivirga harenae (Prokaryotes > Bacteria > Bacteroidota > Marivirga) (part 6 of 7)
Genes are placed on KEGG's reference pathway by orthology. The organism may not use every step.

Further reactions
  L-Phenylalanine <=> Phenethylamine. L-Phenylalanine <=> Phenethylamine + CO2 (R00699, EC 4.1.1.28). Catalysed by aromatic-L-amino-acid/L-tryptophan decarboxylase: Q3Y49_05805.
  L-Phenylalanine <=> L-Tyrosine. Tetrahydrobiopterin + L-Phenylalanine + Oxygen <=> Dihydrobiopterin + L-Tyrosine + H2O (R01795, EC 1.14.16.1). Catalysed by phenylalanine-4-hydroxylase: Q3Y49_18665.
  Mandelonitrile <=> Prunasin. Prunasin + H2O <=> Mandelonitrile + D-Glucose (R02558, EC 3.2.1.21). Catalysed by beta-glucosidase: bglX (Q3Y49_08265), bglX (Q3Y49_13330).
  Prunasin <=> Amygdalin. Prunasin + D-Glucose <=> Amygdalin + H2O (R02985, EC 3.2.1.21). Catalysed by beta-glucosidase: bglX.
  Quercetin <=> Isoquercitrin. Isoquercitrin + H2O <=> Quercetin + beta-D-Glucose (R13065, EC 3.2.1.21). Catalysed by beta-glucosidase: bglX.
  4-Coumaryl alcohol <=> p-Hydroxyphenyl lignin (R04007, EC 1.11.1.21). Catalysed by catalase-peroxidase: katG.
  Coniferyl alcohol <=> Guaiacyl lignin (R02596, EC 1.11.1.21). Catalysed by catalase-peroxidase: katG.
  Sinapyl alcohol <=> Syringyl lignin (R03919, EC 1.11.1.21). Catalysed by catalase-peroxidase: katG.
  Itaconate <=> Itaconyl-CoA. ATP + Itaconate + CoA <=> ADP + Orthophosphate + Itaconyl-CoA (R02404, EC 6.2.1.5). Catalysed by succinyl-CoA synthetase alpha subunit: sucD; succinyl-CoA synthetase beta subunit: sucC.
  2-Aminomuconate <=> gamma-Oxalocrotonate. 2-Aminomuconate + H2O <=> gamma-Oxalocrotonate + Ammonia (R03887, EC 3.5.99.5). Catalysed by 2-aminomuconate deaminase: Q3Y49_12270.
  Glycerone phosphate <=> Methylglyoxal. Glycerone phosphate <=> Methylglyoxal + Orthophosphate (R01016, EC 4.2.3.3). Catalysed by methylglyoxal synthase: Q3Y49_12945.
  GTP <=> Guanosine 3'-diphosphate 5'-triphosphate. ATP + GTP <=> AMP + Guanosine 3'-diphosphate 5'-triphosphate (R00429, EC 2.7.6.5). Catalysed by GTP diphosphokinase / guanosine-3',5'-bis(diphosphate) 3'-diphosphatase: Q3Y49_17920.
  Guanosine 3'-diphosphate 5'-triphosphate <=> Guanosine 3',5'-bis(diphosphate). Guanosine 3'-diphosphate 5'-triphosphate + H2O <=> Guanosine 3',5'-bis(diphosphate) + Orthophosphate (R03409, EC 3.6.1.11, 3.6.1.40). Catalysed by exopolyphosphatase / guanosine-5'-triphosphate,3'-diphosphate pyrophosphatase: Q3Y49_09310, Q3Y49_10670.
  Guanosine 3',5'-bis(diphosphate) <=> GDP. Guanosine 3',5'-bis(diphosphate) + H2O <=> GDP + Diphosphate (R00336, EC 3.1.7.2). Catalysed by GTP diphosphokinase / guanosine-3',5'-bis(diphosphate) 3'-diphosphatase: Q3Y49_17920.
  GDP <=> GTP. GTP + Pyruvate <=> GDP + Phosphoenolpyruvate (R00430, EC 2.7.1.40). Catalysed by pyruvate kinase: pyk.
  GTP <=> 3',5'-Cyclic GMP. GTP <=> 3',5'-Cyclic GMP + Diphosphate (R00434, EC 4.6.1.1). Catalysed by adenylate cyclase: Q3Y49_10335.
  Guanine <=> GMP. GMP + Diphosphate <=> Guanine + 5-Phospho-alpha-D-ribose 1-diphosphate (R01229, EC 2.4.2.8). Catalysed by hypoxanthine phosphoribosyltransferase: hpt (Q3Y49_07080).
  Xanthine <=> Xanthosine 5'-phosphate. Xanthosine 5'-phosphate + Diphosphate <=> Xanthine + 5-Phospho-alpha-D-ribose 1-diphosphate (R02142, EC 2.4.2.8). Catalysed by hypoxanthine phosphoribosyltransferase: hpt.
  Xanthosine 5'-phosphate <=> Xanthosine. Xanthosine 5'-phosphate + H2O <=> Xanthosine + Orthophosphate (R02719, EC 3.1.3.5). Catalysed by 5'/3'-nucleotidase: surE.
  Xanthosine <=> Xanthine. Xanthosine + Orthophosphate <=> Xanthine + alpha-D-Ribose 1-phosphate (R02297, EC 2.4.2.1). Catalysed by purine-nucleoside phosphorylase: Q3Y49_09015.
  dGTP <=> dGMP. dGTP + H2O <=> dGMP + Diphosphate (R01855, EC 3.6.1.-). Catalysed by XTP/dITP diphosphohydrolase: Q3Y49_06365.
  dGTP <=> Deoxyguanosine. dGTP + H2O <=> Deoxyguanosine + Triphosphate (R01856, EC 3.1.5.1). Catalysed by dGTPase: Q3Y49_05560.
  Deoxyguanosine <=> dGMP. dGMP + H2O <=> Deoxyguanosine + Orthophosphate (R01968, EC 3.1.3.5). Catalysed by 5'/3'-nucleotidase: surE.
  Deoxyguanosine <=> Guanine. Deoxyguanosine + Orthophosphate <=> Guanine + 2-Deoxy-D-ribose 1-phosphate (R01969, EC 2.4.2.1). Catalysed by purine-nucleoside phosphorylase: Q3Y49_09015.
  Dihydrofolate <=> Folate. Dihydrofolate + NAD+ <=> Folate + NADH + H+ (R02235, EC 1.5.1.3). Catalysed by dihydrofolate reductase: Q3Y49_17515.
  Folate <=> Tetrahydrofolate. Tetrahydrofolate + 2 NAD+ <=> Folate + 2 NADH + 2 H+ (R00937, EC 1.5.1.3). Catalysed by dihydrofolate reductase: Q3Y49_17515.
  Folinic acid <=> 5,10-Methenyltetrahydrofolate. ATP + Folinic acid + H+ <=> ADP + Orthophosphate + 5,10-Methenyltetrahydrofolate (R02301, EC 6.3.3.2). Catalysed by 5-formyltetrahydrofolate cyclo-ligase: Q3Y49_03600.
  Tetrahydrofolate <=> 10-Formyltetrahydrofolate. L-Methionyl-tRNA + 10-Formyltetrahydrofolate <=> Tetrahydrofolate + N-Formylmethionyl-tRNA (R03940, EC 2.1.2.9). Catalysed by methionyl-tRNA formyltransferase: fmt (Q3Y49_11680).
  Tetrahydrofolate <=> 5,10-Methenyltetrahydrofolate. 5'-Phosphoribosylglycinamide + 5,10-Methenyltetrahydrofolate + H2O <=> 5'-Phosphoribosyl-N-formylglycinamide + Tetrahydrofolate (R04326, EC 2.1.2.2). Catalysed by phosphoribosylglycinamide formyltransferase 1: purN.
  Folate <=> Tetrahydrofolate. Tetrahydrofolate + 2 NADP+ <=> Folate + 2 NADPH + 2 H+ (R00940, EC 1.5.1.3). Catalysed by dihydrofolate reductase: Q3Y49_17515.
  Dihydrofolate <=> Folate. Dihydrofolate + NADP+ <=> Folate + NADPH + H+ (R02236, EC 1.5.1.3). Catalysed by dihydrofolate reductase: Q3Y49_17515.
  L-Methionine <=> Methanethiol. O-Acetyl-L-homoserine + Methanethiol <=> L-Methionine + Acetate (R00651, EC 2.5.1.49). Catalysed by O-acetylhomoserine (thiol)-lyase: Q3Y49_17880.
  Thiosulfate <=> Sulfite. Thiosulfate + Cyanide ion <=> Sulfite + Thiocyanate (R01931, EC 2.8.1.1). Catalysed by thiosulfate/3-mercaptopyruvate sulfurtransferase: Q3Y49_01110; thiosulfate sulfurtransferase: Q3Y49_18085, Q3Y49_18090.
  AMP <=> Adenine. AMP + H2O <=> Adenine + D-Ribose 5-phosphate (R00182, EC 3.2.2.4). Catalysed by AMP nucleosidase: Q3Y49_12365.
  Adenosine <=> Adenine. Adenosine + Orthophosphate <=> Adenine + alpha-D-Ribose 1-phosphate (R01561, EC 2.4.2.1). Catalysed by purine-nucleoside phosphorylase: Q3Y49_09015.
  AMP <=> Adenine. AMP + Diphosphate <=> Adenine + 5-Phospho-alpha-D-ribose 1-diphosphate (R00190, EC 2.4.2.7). Catalysed by adenine phosphoribosyltransferase: Q3Y49_07450.
  ATP <=> 3',5'-Cyclic AMP. ATP <=> 3',5'-Cyclic AMP + Diphosphate (R00089, EC 4.6.1.1). Catalysed by adenylate cyclase: Q3Y49_10335.
  dATP <=> dADP. dATP + Pyruvate <=> dADP + Phosphoenolpyruvate (R01138, EC 2.7.1.40). Catalysed by pyruvate kinase: pyk.
  dADP <=> dAMP. ATP + dAMP <=> ADP + dADP (R01547, EC 2.7.4.3). Catalysed by adenylate kinase: Q3Y49_07085.
  dAMP <=> Deoxyadenosine. dAMP + H2O <=> Deoxyadenosine + Orthophosphate (R02088, EC 3.1.3.5). Catalysed by 5'/3'-nucleotidase: surE.
  Deoxyadenosine <=> Adenine. Deoxyadenosine + Orthophosphate <=> Adenine + 2-Deoxy-D-ribose 1-phosphate (R02557, EC 2.4.2.1). Catalysed by purine-nucleoside phosphorylase: Q3Y49_09015.
  dAMP <=> Deoxyadenosine. ATP + Deoxyadenosine <=> ADP + dAMP (R02089, EC 2.7.1.76). Catalysed by deoxyadenosine/deoxycytidine kinase: Q3Y49_07215.
  L-Methionine <=> Methanethiol. L-Methionine + H2O <=> Methanethiol + Ammonia + 2-Oxobutanoate (R00654, EC 4.4.1.11). Catalysed by methionine-gamma-lyase: Q3Y49_17175.
  L-Methionine <=> L-Methionine S-oxide. L-Methionine + Thioredoxin disulfide + H2O <=> L-Methionine S-oxide + Thioredoxin (R02025, EC 1.8.4.14). Catalysed by L-methionine (R)-S-oxide reductase: Q3Y49_10815.
  Cob(I)yrinate a,c diamide <=> Adenosyl cobyrinate a,c diamide. Cob(I)yrinate a,c diamide + ATP <=> Adenosyl cobyrinate a,c diamide + Triphosphate (R05220, EC 2.5.1.17). Catalysed by cob(I)alamin adenosyltransferase: Q3Y49_16975.
  1-(5'-Phosphoribosyl)-5-amino-4-imidazolecarboxamide <=> 5-Amino-4-imidazolecarboxyamide. 1-(5'-Phosphoribosyl)-5-amino-4-imidazolecarboxamide + Diphosphate <=> 5-Amino-4-imidazolecarboxyamide + 5-Phospho-alpha-D-ribose 1-diphosphate (R04378, EC 2.4.2.7). Catalysed by adenine phosphoribosyltransferase: Q3Y49_07450.
  Hypoxanthine <=> Deoxyinosine. Deoxyinosine + Orthophosphate <=> Hypoxanthine + 2-Deoxy-D-ribose 1-phosphate (R02748, EC 2.4.2.1). Catalysed by purine-nucleoside phosphorylase: Q3Y49_09015.
  IMP <=> Hypoxanthine. IMP + Diphosphate <=> Hypoxanthine + 5-Phospho-alpha-D-ribose 1-diphosphate (R01132, EC 2.4.2.8). Catalysed by hypoxanthine phosphoribosyltransferase: hpt.
  Dimethylallyl diphosphate <=> tRNA containing 6-isopentenyladenosine. Dimethylallyl diphosphate + tRNA adenine <=> Diphosphate + tRNA containing 6-isopentenyladenosine (R01122, EC 2.5.1.75). Catalysed by tRNA dimethylallyltransferase: miaA (Q3Y49_12485).
  3-Methyl-2-oxobutanoic acid <=> L-Valine. L-Valine + H2O + NAD+ <=> 3-Methyl-2-oxobutanoic acid + Ammonia + NADH + H+ (R01434, EC 1.4.1.9). Catalysed by leucine dehydrogenase: Q3Y49_03345.
  3-Methyl-2-oxobutanoic acid <=> [Dihydrolipoyllysine-residue (2-methylpropanoyl)transferase] S-(2-methylpropanoyl)dihydrolipoyllysine. 3-Methyl-2-oxobutanoic acid + Enzyme N6-(lipoyl)lysine <=> [Dihydrolipoyllysine-residue (2-methylpropanoyl)transferase] S-(2-methylpropanoyl)dihydrolipoyllysine + CO2 (R01701, EC 1.2.4.4). Catalysed by 2-oxoisovalerate dehydrogenase E1 component: Q3Y49_01320, Q3Y49_07405.
  2-Oxobutanoate <=> 2-(alpha-Hydroxypropyl)thiamine diphosphate. 2-Oxobutanoate + Thiamin diphosphate <=> 2-(alpha-Hydroxypropyl)thiamine diphosphate + CO2 (R10996, EC 1.2.4.4). Catalysed by 2-oxoisovalerate dehydrogenase E1 component: Q3Y49_01320, Q3Y49_07405.
  2-(alpha-Hydroxypropyl)thiamine diphosphate <=> Enzyme N6-(S-propyldihydrolipoyl)lysine. 2-(alpha-Hydroxypropyl)thiamine diphosphate + Enzyme N6-(lipoyl)lysine <=> Enzyme N6-(S-propyldihydrolipoyl)lysine + Thiamin diphosphate (R10997, EC 1.2.4.4). Catalysed by 2-oxoisovalerate dehydrogenase E1 component: Q3Y49_01320, Q3Y49_07405.
  (S)-3-Methyl-2-oxopentanoic acid <=> L-Isoleucine. L-Isoleucine + NAD+ + H2O <=> (S)-3-Methyl-2-oxopentanoic acid + Ammonia + NADH + H+ (R02196, EC 1.4.1.9). Catalysed by leucine dehydrogenase: Q3Y49_03345.
  (S)-3-Methyl-2-oxopentanoic acid <=> [Dihydrolipoyllysine-residue (2-methylpropanoyl)transferase] S-(2-methylbutanoyl)dihydrolipoyllysine. (S)-3-Methyl-2-oxopentanoic acid + Enzyme N6-(lipoyl)lysine <=> [Dihydrolipoyllysine-residue (2-methylpropanoyl)transferase] S-(2-methylbutanoyl)dihydrolipoyllysine + CO2 (R04225, EC 1.2.4.4). Catalysed by 2-oxoisovalerate dehydrogenase E1 component: Q3Y49_01320, Q3Y49_07405.
  D-Fructose <=> D-Fructose 6-phosphate. ATP + D-Fructose <=> ADP + D-Fructose 6-phosphate (R00760, EC 2.7.1.4). Catalysed by fructokinase: Q3Y49_15230.
  D-Fructose 1-phosphate <=> Glycerone phosphate. D-Fructose 1-phosphate <=> Glycerone phosphate + D-Glyceraldehyde (R02568, EC 4.1.2.13). Catalysed by fructose-bisphosphate aldolase, class II: fbaA.
  beta-D-Glucose <=> beta-D-Glucose 6-phosphate. ATP + beta-D-Glucose <=> ADP + beta-D-Glucose 6-phosphate (R01600, EC 2.7.1.2). Catalysed by glucokinase: Q3Y49_08520.
  beta-D-Glucose <=> beta-D-Glucose 6-phosphate. Polyphosphate + beta-D-Glucose <=> Polyphosphate + beta-D-Glucose 6-phosphate (R02187, EC 2.7.1.63). Catalysed by polyphosphate glucokinase: Q3Y49_01730.
  CTP <=> CMP. CTP + H2O <=> CMP + Diphosphate (R00515, EC 3.6.1.-). Catalysed by nucleoside triphosphate pyrophosphatase: Q3Y49_08330.
  CMP <=> Cytidine. CMP + H2O <=> Cytidine + Orthophosphate (R00511, EC 3.1.3.5). Catalysed by 5'/3'-nucleotidase: surE.
  Cytidine <=> Uridine. Cytidine + H2O <=> Uridine + Ammonia (R01878, EC 3.5.4.5). Catalysed by cytidine deaminase: Q3Y49_18605.
  CMP <=> Cytidine. ATP + Cytidine <=> ADP + CMP (R00513, EC 2.7.1.48). Catalysed by uridine kinase: udk (Q3Y49_06370).
  CMP <=> Cytidine. UTP + Cytidine <=> UDP + CMP (R00516). Catalysed by uridine kinase: udk.
  CMP <=> Cytidine. GTP + Cytidine <=> GDP + CMP (R00517, EC 2.7.1.48). Catalysed by uridine kinase: udk.
  CMP <=> Cytidine. dATP + Cytidine <=> dADP + CMP (R01548). Catalysed by uridine kinase: udk.
  CMP <=> Cytidine. dGTP + Cytidine <=> dGDP + CMP (R02091). Catalysed by uridine kinase: udk.
  CMP <=> Cytidine. dCTP + Cytidine <=> dCDP + CMP (R02371). Catalysed by uridine kinase: udk.
  CMP <=> Cytidine. dUTP + Cytidine <=> dUDP + CMP (R02372). Catalysed by uridine kinase: udk.
  CDP <=> CMP. ATP + CMP <=> ADP + CDP (R00512, EC 2.7.4.25). Catalysed by CMP/dCMP kinase: cmk (Q3Y49_08700).
  dUMP <=> dCMP. dCMP + H2O <=> dUMP + Ammonia (R01663, EC 3.5.4.12). Catalysed by dCMP deaminase: Q3Y49_12590.
  L-Serine <=> Dehydroalanine. L-Serine <=> Dehydroalanine + H2O (R00590, EC 4.3.1.17). Catalysed by L-serine dehydratase: sdaAA, sdaAB.
  L-Serine <=> L-Cysteine. L-Serine + Hydrogen sulfide <=> L-Cysteine + H2O (R00891, EC 4.2.1.22). Catalysed by cystathionine beta-synthase: Q3Y49_12775.
  L-Serine <=> 5,10-Methylenetetrahydromethanopterin. L-Serine + 5,6,7,8-Tetrahydromethanopterin <=> 5,10-Methylenetetrahydromethanopterin + Glycine + H2O (R09099, EC 2.1.2.1). Catalysed by glycine hydroxymethyltransferase: glyA.
  Chitobiose <=> N-Acetyl-D-glucosamine. Chitobiose + H2O <=> 2 N-Acetyl-D-glucosamine (R00022, EC 3.2.1.52). Catalysed by beta-N-acetylhexosaminidase: Q3Y49_09570.
  Uroporphyrinogen I <=> Coproporphyrinogen I. Uroporphyrinogen I <=> Coproporphyrinogen I + 4 CO2 (R04972, EC 4.1.1.37). Catalysed by uroporphyrinogen decarboxylase: hemE.
  Protoporphyrin <=> Magnesium protoporphyrin. ATP + Protoporphyrin + Magnesium cation + H2O <=> ADP + Orthophosphate + Magnesium protoporphyrin + 2 H+ (R03877, EC 6.6.1.1). Catalysed by magnesium chelatase subunit I: Q3Y49_09540.
  Heme <=> Heme O. Heme + H2O + trans,trans-Farnesyl diphosphate <=> Heme O + Diphosphate (R07411, EC 2.5.1.141). Catalysed by heme o synthase: cyoE (Q3Y49_00125).
  Heme O <=> Heme A. Heme O + H2O + 2 Acceptor <=> Heme A + 2 Reduced acceptor (R07412, EC 1.17.99.9). Catalysed by heme a synthase: Q3Y49_00130.
  Hydroxyproline <=> L-1-Pyrroline-3-hydroxy-5-carboxylate. Hydroxyproline + NAD+ <=> L-1-Pyrroline-3-hydroxy-5-carboxylate + NADH + H+ (R03291, EC 1.5.1.2). Catalysed by pyrroline-5-carboxylate reductase: proC.
  Hydroxyproline <=> L-1-Pyrroline-3-hydroxy-5-carboxylate. Hydroxyproline + NADP+ <=> L-1-Pyrroline-3-hydroxy-5-carboxylate + NADPH + H+ (R03293, EC 1.5.1.2). Catalysed by pyrroline-5-carboxylate reductase: proC.
  alpha-D-Ribose 1-phosphate <=> D-Ribose 5-phosphate (R01057, EC 5.4.2.2). Catalysed by phosphoglucomutase: Q3Y49_16175.
  UMP <=> UTP. UTP + H2O <=> UMP + Diphosphate (R00662, EC 3.6.1.-). Catalysed by nucleoside triphosphate pyrophosphatase: Q3Y49_08330.
  UMP <=> Uridine. UMP + H2O <=> Uridine + Orthophosphate (R00963, EC 3.1.3.5). Catalysed by 5'/3'-nucleotidase: surE.
  UMP <=> Uracil. UMP + Diphosphate <=> Uracil + 5-Phospho-alpha-D-ribose 1-diphosphate (R00966, EC 2.4.2.9). Catalysed by uracil phosphoribosyltransferase: upp (Q3Y49_07070); pyrimidine operon attenuation protein / uracil phosphoribosyltransferase: pyrR (Q3Y49_12795), Q3Y49_14965.
  UMP <=> Uridine. UTP + Uridine <=> UDP + UMP (R00967). Catalysed by uridine kinase: udk.
  UMP <=> Uridine. GTP + Uridine <=> GDP + UMP (R00968, EC 2.7.1.48). Catalysed by uridine kinase: udk.
  UMP <=> Uridine. ITP + Uridine <=> IDP + UMP (R00970). Catalysed by uridine kinase: udk.
  UMP <=> Uridine. dGTP + Uridine <=> dGDP + UMP (R01880). Catalysed by uridine kinase: udk.
  UMP <=> Uridine. dTTP + Uridine <=> dTDP + UMP (R02097). Catalysed by uridine kinase: udk.
  UMP <=> Uridine. dCTP + Uridine <=> dCDP + UMP (R02327). Catalysed by uridine kinase: udk.
  UMP <=> Uridine. dUTP + Uridine <=> dUDP + UMP (R02332). Catalysed by uridine kinase: udk.
  Thiamin diphosphate <=> Thiamin monophosphate. Thiamin diphosphate + H2O <=> Thiamin monophosphate + Orthophosphate (R00615, EC 3.6.1.-). Catalysed by ribosome biogenesis GTPase / thiamine phosphate phosphatase: rsgA.
  Thiamin diphosphate <=> Thiamin triphosphate. Thiamin diphosphate + ADP <=> Thiamin triphosphate + AMP (R11319, EC 2.7.4.3). Catalysed by adenylate kinase: Q3Y49_07085.
  Inositol 1-phosphate <=> myo-Inositol. Inositol 1-phosphate + H2O <=> myo-Inositol + Orthophosphate (R01185, EC 3.1.3.25). Catalysed by myo-inositol-1(or 4)-monophosphatase: Q3Y49_06980, Q3Y49_14570.
  2-Polyprenyl-6-methoxy-1,4-benzoquinone <=> 2-Polyprenyl-3-methyl-6-methoxy-1,4-benzoquinone. 2-Polyprenyl-6-methoxy-1,4-benzoquinone + S-Adenosyl-L-methionine <=> 2-Polyprenyl-3-methyl-6-methoxy-1,4-benzoquinone + S-Adenosyl-L-homocysteine (R08774). Catalysed by demethylmenaquinone methyltransferase / 2-methoxy-6-polyprenyl-1,4-benzoquinol methylase: ubiE.
  Links Ubiquinol and Ubiquinone. 2 Ubiquinol + Oxygen + 4 H+ <=> 2 Ubiquinone + 2 H2O + 4 H+ (R11325, EC 7.1.1.7). Catalysed by cytochrome bd ubiquinol oxidase subunit I: Q3Y49_18070; cytochrome bd ubiquinol oxidase subunit II: cydB (Q3Y49_18065).
  meso-2,6-Diaminoheptanedioate <=> UDP-N-acetylmuramoyl-L-alanyl-gamma-D-glutamyl-meso-2,6-diaminopimelate. ATP + UDP-N-acetylmuramoyl-L-alanyl-D-glutamate + meso-2,6-Diaminoheptanedioate <=> ADP + Orthophosphate + UDP-N-acetylmuramoyl-L-alanyl-gamma-D-glutamyl-meso-2,6-diaminopimelate (R02788, EC 6.3.2.13). Catalysed by UDP-N-acetylmuramoyl-L-alanyl-D-glutamate--2,6-diaminopimelate ligase: Q3Y49_09460.
  UDP-N-acetylmuramoyl-L-alanyl-gamma-D-glutamyl-meso-2,6-diaminopimelate <=> UDP-N-acetylmuramoyl-L-alanyl-D-glutamyl-6-carboxy-L-lysyl-D-alanyl-D-alanine. ATP + UDP-N-acetylmuramoyl-L-alanyl-gamma-D-glutamyl-meso-2,6-diaminopimelate + D-Alanyl-D-alanine <=> ADP + Orthophosphate + UDP-N-acetylmuramoyl-L-alanyl-D-glutamyl-6-carboxy-L-lysyl-D-alanyl-D-alanine (R04617, EC 6.3.2.10). Catalysed by Alr-MurF fusion protein: Q3Y49_06160; UDP-N-acetylmuramoyl-tripeptide--D-alanyl-D-alanine ligase: murF (Q3Y49_02655).
  UDP-N-acetylmuramoyl-L-alanyl-D-glutamyl-6-carboxy-L-lysyl-D-alanyl-D-alanine <=> Undecaprenyl-diphospho-N-acetylmuramoyl-L-alanyl-D-glutamyl-meso-2,6-diaminopimeloyl-D-alanyl-D-alanine. UDP-N-acetylmuramoyl-L-alanyl-D-glutamyl-6-carboxy-L-lysyl-D-alanyl-D-alanine + di-trans,poly-cis-Undecaprenyl phosphate <=> UMP + Undecaprenyl-diphospho-N-acetylmuramoyl-L-alanyl-D-glutamyl-meso-2,6-diaminopimeloyl-D-alanyl-D-alanine (R05630, EC 2.7.8.13). Catalysed by phospho-N-acetylmuramoyl-pentapeptide-transferase: mraY (Q3Y49_09465).
  Undecaprenyl-diphospho-N-acetylmuramoyl-L-alanyl-D-glutamyl-meso-2,6-diaminopimeloyl-D-alanyl-D-alanine <=> Undecaprenyl-diphospho-N-acetylmuramoyl-(N-acetylglucosamine)-L-alanyl-D-glutamyl-meso-2,6-diaminopimeloyl-D-alanyl-D-alanine. Undecaprenyl-diphospho-N-acetylmuramoyl-L-alanyl-D-glutamyl-meso-2,6-diaminopimeloyl-D-alanyl-D-alanine + UDP-N-acetyl-alpha-D-glucosamine <=> Undecaprenyl-diphospho-N-acetylmuramoyl-(N-acetylglucosamine)-L-alanyl-D-glutamyl-meso-2,6-diaminopimeloyl-D-alanyl-D-alanine + UDP (R05032, EC 2.4.1.227). Catalysed by UDP-N-acetylglucosamine--N-acetylmuramyl-(pentapeptide) pyrophosphoryl-undecaprenol N-acetylglucosamine transferase: murG (Q3Y49_09480).
  Sucrose <=> D-Glucose + D-Fructose. Sucrose + H2O <=> D-Fructose + D-Glucose (R00801, EC 3.2.1.20). Catalysed by alpha-glucosidase: Q3Y49_11425, Q3Y49_12975.
  alpha,alpha-Trehalose <=> D-Glucose. alpha,alpha-Trehalose + H2O <=> 2 D-Glucose (R00010, EC 3.2.1.28). Catalysed by alpha,alpha-trehalase: treF (Q3Y49_13260).
  UDP-glucose <=> alpha,alpha'-Trehalose 6-phosphate. UDP-glucose + alpha-D-Glucose 6-phosphate <=> UDP + alpha,alpha'-Trehalose 6-phosphate (R02737, EC 2.4.1.15). Catalysed by trehalose 6-phosphate synthase/phosphatase: Q3Y49_04560.
  alpha,alpha'-Trehalose 6-phosphate <=> alpha,alpha-Trehalose. alpha,alpha'-Trehalose 6-phosphate + H2O <=> alpha,alpha-Trehalose + Orthophosphate (R02778, EC 3.1.3.12). Catalysed by trehalose 6-phosphate synthase/phosphatase: Q3Y49_04560.
  Cellobiose <=> D-Glucose. Cellobiose + H2O <=> 2 D-Glucose (R00306, EC 3.2.1.21). Catalysed by beta-glucosidase: bglX.
  Cellodextrin <=> Cellobiose. Cellodextrin + (n-2) H2O <=> (n-2) D-Glucose + Cellobiose (R02887, EC 3.2.1.21). Catalysed by beta-glucosidase: bglX.
  beta-D-Glucoside <=> D-Glucose. beta-D-Glucoside + H2O <=> D-Glucose + ROH (R03527, EC 3.2.1.21). Catalysed by beta-glucosidase: bglX.
  D-Glucuronolactone <=> D-Glucarate. D-Glucuronolactone + NAD+ + 2 H2O <=> D-Glucarate + NADH + H+ (R02957, EC 1.2.1.3). Catalysed by aldehyde dehydrogenase (NAD+): Q3Y49_04555.
  O-Succinyl-L-homoserine <=> L-Homocysteine. O-Succinyl-L-homoserine + Hydrogen sulfide <=> L-Homocysteine + Succinate (R01288, EC 2.5.1.-). Catalysed by O-succinylhomoserine sulfhydrylase: Q3Y49_02415.
  Indole-3-acetaldehyde <=> Indole-3-acetate. Indole-3-acetaldehyde + NAD+ + H2O <=> Indole-3-acetate + NADH + H+ (R02678, EC 1.2.1.3). Catalysed by aldehyde dehydrogenase (NAD+): Q3Y49_04555.
  (Indol-3-yl)acetamide <=> Indole-3-acetate. (Indol-3-yl)acetamide + H2O <=> Indole-3-acetate + Ammonia (R03096, EC 3.5.1.4). Catalysed by amidase: Q3Y49_12635.
  3-Indoleacetonitrile <=> Indole-3-acetate. 3-Indoleacetonitrile + 2 H2O <=> Indole-3-acetate + Ammonia (R03093, EC 3.5.5.1). Catalysed by nitrilase: Q3Y49_18345.
  L-Formylkynurenine <=> Formylanthranilate. L-Formylkynurenine + H2O <=> Formylanthranilate + L-Alanine (R03936, EC 3.7.1.3). Catalysed by kynureninase: kynU.
  Anthranilate <=> L-Kynurenine. L-Kynurenine + H2O <=> Anthranilate + L-Alanine (R00987, EC 3.7.1.3). Catalysed by kynureninase: kynU.
  3-Hydroxyanthranilate <=> Cinnavalininate. 2 3-Hydroxyanthranilate + 4 Oxygen <=> Cinnavalininate + 2 Superoxide + 2 Hydrogen peroxide + 2 H+ (R02670, EC 1.11.1.21). Catalysed by catalase-peroxidase: katG.
  Nicotinate D-ribonucleotide <=> Nicotinate D-ribonucleoside. Nicotinate D-ribonucleotide + H2O <=> Nicotinate D-ribonucleoside + Orthophosphate (R03346, EC 3.1.3.5). Catalysed by 5'/3'-nucleotidase: surE.
  Nicotinate D-ribonucleoside <=> Nicotinate. Nicotinate D-ribonucleoside + Orthophosphate <=> Nicotinate + alpha-D-Ribose 1-phosphate + H+ (R02295, EC 2.4.2.1). Catalysed by purine-nucleoside phosphorylase: Q3Y49_09015.
  NAD+ <=> NADP+. ATP + NAD+ <=> ADP + NADP+ (R00104, EC 2.7.1.23). Catalysed by NAD+ kinase: Q3Y49_07610.
  NAD+ <=> Nicotinamide. NAD+ + Histone N6-acetyl-L-lysine + H2O <=> Nicotinamide + Histone-L-lysine + O-Acetyl-ADP-ribose + H+ (R10633, EC 2.3.1.286). Catalysed by NAD-dependent protein deacetylase/lipoamidase: Q3Y49_15760.
  NAD+ <=> Nicotinamide. NAD+ + Protein N6-acetyl-L-lysine + H2O <=> Nicotinamide + Protein lysine + O-Acetyl-ADP-ribose + H+ (R10634, EC 2.3.1.286). Catalysed by NAD-dependent protein deacetylase/lipoamidase: Q3Y49_15760.
  dGDP <=> dGTP. dGTP + Pyruvate <=> dGDP + Phosphoenolpyruvate (R01858, EC 2.7.1.40). Catalysed by pyruvate kinase: pyk.
  dGDP <=> dGMP. ATP + dGMP <=> ADP + dGDP (R02090, EC 2.7.4.8). Catalysed by guanylate kinase: gmk.
  dCDP <=> dCMP. ATP + dCMP <=> ADP + dCDP (R01665, EC 2.7.4.25). Catalysed by CMP/dCMP kinase: cmk.
  4-Methyl-2-oxopentanoate <=> L-Leucine. L-Leucine + H2O + NAD+ <=> 4-Methyl-2-oxopentanoate + Ammonia + NADH + H+ (R01088, EC 1.4.1.9). Catalysed by leucine dehydrogenase: Q3Y49_03345.
  Links Enzyme N6-(lipoyl)lysine + 4-Methyl-2-oxopentanoate and [Dihydrolipoyllysine-residue (2-methylpropanoyl)transferase] S-(3-methylbutanoyl)dihydrolipoyllysine. 4-Methyl-2-oxopentanoate + Enzyme N6-(lipoyl)lysine <=> [Dihydrolipoyllysine-residue (2-methylpropanoyl)transferase] S-(3-methylbutanoyl)dihydrolipoyllysine + CO2 (R01702, EC 1.2.4.4). Catalysed by 2-oxoisovalerate dehydrogenase E1 component: Q3Y49_01320, Q3Y49_07405.
  L-Alanine <=> Pyruvate. L-Alanine + NAD+ + H2O <=> Pyruvate + Ammonia + NADH + H+ (R00396, EC 1.4.1.1). Catalysed by alanine dehydrogenase: Q3Y49_11250, ald (Q3Y49_12295).
  L-Alanine <=> D-Alanine (R00401, EC 5.1.1.1). Catalysed by alanine racemase: alr (Q3Y49_01765), alr (Q3Y49_14085); Alr-MurF fusion protein: Q3Y49_06160.
  2,3-Dihydroxytoluene <=> 2-Hydroxy-6-keto-2,4-heptadienoate. 2,3-Dihydroxytoluene + Oxygen <=> 2-Hydroxy-6-keto-2,4-heptadienoate (R04089, EC 1.13.11.2). Catalysed by catechol 2,3-dioxygenase: Q3Y49_08225.
  4-Guanidinobutanamide <=> 4-Guanidinobutanoate. 4-Guanidinobutanamide + H2O <=> 4-Guanidinobutanoate + Ammonia (R03180, EC 3.5.1.4). Catalysed by amidase: Q3Y49_12635.
  Indole <=> L-Tryptophan. L-Serine + Indole <=> L-Tryptophan + H2O (R00674, EC 4.2.1.20). Catalysed by tryptophan synthase alpha chain: trpA; tryptophan synthase beta chain: trpB.
  Pyridoxal phosphate <=> Pyridoxamine phosphate. Pyridoxamine phosphate + H2O + Oxygen <=> Pyridoxal phosphate + Ammonia + Hydrogen peroxide (R00277, EC 1.4.3.5). Catalysed by pyridoxamine 5'-phosphate oxidase: pdxH, Q3Y49_15135.
  D-Gluconic acid <=> D-Glucono-1,5-lactone. D-Glucono-1,5-lactone + H2O <=> D-Gluconic acid (R01519, EC 3.1.1.17). Catalysed by gluconolactonase: Q3Y49_05425.
  Thymidine <=> dTMP. ATP + Thymidine <=> ADP + dTMP (R01567, EC 2.7.1.21). Catalysed by thymidine kinase: Q3Y49_05715.
  dTTP <=> dTMP. dTTP + H2O <=> dTMP + Diphosphate (R11323, EC 3.6.1.-). Catalysed by nucleoside triphosphate pyrophosphatase: Q3Y49_08330.
  Thymidine <=> dTMP. dTMP + H2O <=> Thymidine + Orthophosphate (R01569, EC 3.1.3.5). Catalysed by 5'/3'-nucleotidase: surE.
  7,8-Diaminononanoate <=> 8-Amino-7-(carboxyamino)nonanoate. 7,8-Diaminononanoate + CO2 <=> 8-Amino-7-(carboxyamino)nonanoate (R12933, EC 6.3.3.3). Catalysed by dethiobiotin synthetase: bioD.
  3-Hydroxypimeloyl-CoA <=> 3-Oxopimeloyl-CoA. 3-Hydroxypimeloyl-CoA + NAD+ <=> 3-Oxopimeloyl-CoA + NADH + H+ (R05305, EC 1.1.1.35). Catalysed by 3-hydroxyacyl-CoA dehydrogenase: Q3Y49_02320.
  3-Oxopimeloyl-CoA <=> Glutaryl-CoA. 3-Oxopimeloyl-CoA + CoA <=> Glutaryl-CoA + Acetyl-CoA (R05586, EC 2.3.1.16). Catalysed by acetyl-CoA acyltransferase: Q3Y49_02310.
  Biotin <=> Biotinyl-5'-AMP. ATP + Biotin <=> Diphosphate + Biotinyl-5'-AMP (R01074, EC 6.3.4.15). Catalysed by BirA family transcriptional regulator, biotin operon repressor / biotin---[acetyl-CoA-carboxylase] ligase: Q3Y49_08115.
  Biotinyl-5'-AMP <=> Holo-[carboxylase]. Biotinyl-5'-AMP + Apo-[carboxylase] <=> AMP + Holo-[carboxylase] (R05145, EC 6.3.4.15). Catalysed by BirA family transcriptional regulator, biotin operon repressor / biotin---[acetyl-CoA-carboxylase] ligase: Q3Y49_08115.
  HCO3- <=> CO2. HCO3- + H+ <=> CO2 + H2O (R10092, EC 4.2.1.1). Catalysed by carbonic anhydrase: Q3Y49_18655.
  Starch <=> Dextrin. Starch <=> Dextrin + Maltose (R02112, EC 3.2.1.1). Catalysed by alpha-amylase: Q3Y49_05080, Q3Y49_13020, Q3Y49_15145, Q3Y49_17825.
  Maltodextrin <=> Maltose. Maltodextrin + H2O <=> Maltose (R11262, EC 3.2.1.1). Catalysed by alpha-amylase: Q3Y49_05080, Q3Y49_13020, Q3Y49_15145, Q3Y49_17825.
  Maltose <=> D-Glucose. Maltose + H2O <=> 2 D-Glucose (R00028, EC 3.2.1.20). Catalysed by alpha-glucosidase: Q3Y49_11425, Q3Y49_12975.
  Tetrahydrobiopterin <=> 4a-Hydroxytetrahydrobiopterin. L-Phenylalanine + Tetrahydrobiopterin + Oxygen <=> L-Tyrosine + 4a-Hydroxytetrahydrobiopterin (R07211, EC 1.14.16.1). Catalysed by phenylalanine-4-hydroxylase: Q3Y49_18665.

This pathway is Metabolic pathways - Marivirga harenae.
KEGG pathway mhaa01100
